One subsystem of GCF_964249895.1 (pascalaldo/bigg_models_data), a genome-scale metabolic model of an organism or community that the file does not name: 3 reactions.
The model file names no subsystems; reactions are grouped by the subsystem or pathway that their identifiers have in BiGG, VMH, KEGG or MetaCyc, so a group may be only a fragment of its pathway.

- H2O [cytosol] + 4 UDPglucose [cytosol] → Cellulose (n=4 repeating units) [periplasm] + 4 H+ [cytosol] + 4 UDP [cytosol]. Cellulose synthase  UDP forming, no gene assigned.
- Cellulose (n=4 repeating units) + H2O → 2 Cellobiose in the periplasm. Endo 1 4 D glucanase cellolose, no gene assigned.
- Cellobiose + H2O → 2 D-Glucose in the periplasm. Beta glucosidase  periplasmic, no gene assigned.

Subsystem: Cell Envelope Biosynthesis, Cellulose Metabolism